One subsystem of BPE_RA7 (Devlin-Moyer/macaw), a genome-scale metabolic model of an organism or community that the file does not name: 3 reactions and 4 genes.

- ATP + 3-methylcrotonoyl-CoA-carboxylase-lysine + biotin => AMP + BCCP-biotin-L-lysine + diphosphate + H+ in the system. biotin-[acetyl-CoA-carboxylase] ligase;biotin--[acetyl-CoA carboxylase] synthetase (EC 6.3.4.15), encoded by BP0098.
- acetyl-CoA + a [BCCP dimer]-N6-carboxybiotinyl-L-lysine => malonyl-CoA + a [BCCP dimer]-N6-biotinyl-L-lysine in the system. acetyl/propionyl-coa carboxylase alpha chain;acetyl-CoA carboxylase;acetyl CoA carboxytransferase;acetyl-CoA carboxyltransferase;Biotin carboxylase;acetyl-CoA carboxytransferase, encoded by BP1910 or BP3591.
- ATP + hydrogencarbonate + a [BCCP dimer]-N6-biotinyl-L-lysine => ADP + H+ + phosphate + a [BCCP dimer]-N6-carboxybiotinyl-L-lysine in the system. biotin carboxylase;Biotin carboxylase (EC 6.3.4.14), encoded by BP2996.

Subsystem: biotin-carboxyl carrier protein assembly